55565.0 (lanl/friendlyNets): Propanoate metabolism
Organism: Actinomyces graevenitzii
3 reactions and 4 genes.
The model file names no subsystems; reactions are grouped by the subsystem or pathway that their identifiers have in BiGG, VMH, KEGG or MetaCyc, so a group may be only a fragment of its pathway.

1. propanoyl-CoA:formate C-propanoyltransferase, EC 2.3.1.-, 2.3.1.54
   CoA + 2-Oxobutyrate ⇌ Formate + Propionyl-CoA  (cytosol)
   Genes: UQF78933.1 or UQF78934.1

2. propanoyl-CoA:phosphate propanoyltransferase, EC 2.3.1.-, 2.3.1.222, 2.3.1.8
   Phosphate + Propionyl-CoA ⇌ Propionyl phosphate + CoA  (cytosol)
   Genes: UQF79396.1

3. Propane-1,3-diol:NAD+ 1-oxidoreductase, EC 1.1.1.1, 1.1.1.202
   Propanal + NADH + H+ ⇌ Optal + NAD  (cytosol)
   Genes: UQF79380.1

Genes: UQF78933.1, UQF78934.1, UQF79396.1, UQF79380.1